eciCHO3595_unblocked (LewisLabUCSD/iCHO3K): Alanine and Aspartate Metabolism
Organism: an organism or community that the file does not name
14 reactions and 15 genes.
The model file names no subsystems; reactions are grouped by the subsystem or pathway that their identifiers have in BiGG, VMH, KEGG or MetaCyc, so a group may be only a fragment of its pathway.

- l-alanine + glyoxylate → glycine + pyruvate in the mitochondrion. alanine-glyoxylate transaminase (irreversible), mitochondrial (EC 2.6.1.44), encoded by G_100759906.
- l-alanine + glyoxylate → glycine + pyruvate in the peroxisome. alanine-glyoxylate transaminase (irreversible), (peroxisomal) (EC 2.6.1.44), encoded by G_100771278.
- l-asparagine + h2o → l-aspartate(1-) + ammonium in the mitochondrion. L-asparaginase (mitochondrial) (EC 3.5.1.1, 3.5.1.38, 3.5.5.4), encoded by G_100754434.
- l-aspartate(1-) + acetyl-coa → n-acetyl-l-aspartate + CoA + H+ in the mitochondrion. aspartate N-acetyltransferase, mitochondrial (EC 2.3.1.17), encoded by G_100769399.
- l-aspartate(1-) + 2-oxoglutarate ⇌ l-glutamate(1-) + oxaloacetate in the mitochondrion. aspartate transaminase (EC 2.6.1.1), encoded by G_100762838.
- d-aspartate(1-) + h2o + o2 → hydrogen peroxide + ammonium + oxaloacetate in the peroxisome. D-aspartate oxidase, peroxisomal (EC 1.4.3.1, 1.4.3.15), encoded by G_100773572.
- h2o + n-acetyl-l-aspartate → l-aspartate(1-) + acetate in the cytosol. N-Acetyl-L-aspartate amidohydrolase (EC 3.5.1.14, 3.5.1.15), encoded by G_100763612 or G_100767695.
- l-aspartate(1-) + atp c10h12n5o13p3 + h2o + l-glutamine → amp c10h12n5o7p + H+ + diphosphate + l-asparagine + l-glutamate(1-) in the cytosol. asparagine synthase (glutamine-hydrolysing) (EC 6.3.5.4), encoded by G_100760225.
- l-asparagine + h2o → l-aspartate(1-) + ammonium in the cytosol. L-asparaginase (EC 3.5.1.1, 3.5.1.38, 3.5.5.4), encoded by G_100754434.
- l-aspartate(1-) + 2-oxoglutarate ⇌ l-glutamate(1-) + oxaloacetate in the cytosol. aspartate transaminase (EC 2.6.1.1), encoded by G_100762297 or G_100750547.
- 2-oxoglutarate + l-alanine ⇌ l-glutamate(1-) + pyruvate in the cytosol. L-alanine transaminase (EC 2.6.1.2), encoded by G_100760506 or G_100768176.
- l-alanine + reduced glutathione ⇌ gama-l-glutamyl-l-alanine + cys gly c5h10n2o3s in the cytosol. RE1473, no gene assigned.
- h2o + 2-oxoglutaramate → ammonium + 2-oxoglutarate in the cytosol. 2-Oxoglutaramate amidohydrolase (EC 3.5.1.111, 3.5.1.3), encoded by G_100756446.
- l-alanine ⇌ d-alanine in the cytosol. alanine racemase (EC 5.1.1.1), encoded by G_100770225.